halo_metacycmodel_60 (Halo-GEM): UDP-N-acetyl-D-glucosamine biosynthesis I
Organism: an organism that the file does not name
5 reactions and 6 genes.

reaction | equation | compartment | EC | gene rule | PMID
PGLUCISOM-RXN: phosphohexose isomerase;phosphoglucose isomerase;glucose-6-phosphate isomerase;Glucose-6-phosphate isomerase;glucose 6-phosphate isomerase | D-glucose-6-phosphate <=> beta-D-fructofuranose 6-phosphate | system | 5.3.1.9 | g0457 or g3393 | -
L-GLN-FRUCT-6-P-AMINOTRANS-RXN: glutamine:fructose-6-phosphate amidotransferase;D-glucosamine-6-phosphate synthase;glutaminemdashfructose-6-phosphate transaminase;glucosamine:fructose-6-phosphate aminotransferase;L-glutaminemdashD-fructose-6-phosphate aminotransferase;glucosamine-fructose-6-phosphate aminotransferase | beta-D-fructofuranose 6-phosphate + L-glutamine <=> D-Glucosamine phosphate + L-glutamate | system | 2.6.1.16 | g0548 or g3043 | -
5.4.2.10-RXN: phosphoglucosamine mutase | D-Glucosamine phosphate <=> alpha-D-glucosamine 1-phosphate | system | 5.4.2.10 | g0547 | -
2.3.1.157-RXN: glucosamine-1-phosphate N-acetyltransferase;glucosamine-1-phosphate acetyltransferase | acetyl-CoA + alpha-D-glucosamine 1-phosphate => CoA + N-acetyl-alpha-D-glucosamine 1-phosphate + H+ | system | 2.3.1.157 | g1881 | -
NAG1P-URIDYLTRANS-RXN: UDP-N-acetylglucosamine pyrophosphorylase;N-acetylglucosamine-1-phosphate uridylyltransferase;N-acetylglucosamine-1-phosphate uridyltransferase;UDP-N-acetylglucosamine diphosphorylase | N-acetyl-alpha-D-glucosamine 1-phosphate + H+ + UTP => diphosphate + UDP-N-acetyl-alpha-D-glucosamine | system | 2.7.7.23 | g1881 | -